Novobiocin biosynthesis in Listeria monocytogenes L312
Subsystem of Path2Models BMID000000142215, a genome-scale metabolic model of Listeria monocytogenes L312. It holds 2 reactions and 3 genes.
The model assigns no subsystems; reactions are grouped by the KEGG pathway of their KEGG reaction, so a group may be only a fragment of its pathway. Arrows are two-way because the pipeline did not curate directions.

reaction | equation | compartment | EC | gene rule | PMID
L-tyrosine:2-oxoglutarate aminotransferase | 2-oxoglutarate + L-tyrosine zwitterion <=> 3-(4-hydroxyphenyl)pyruvate + L-glutamate | intracellular | 2.6.1.1, 2.6.1.5, 2.6.1.57, 2.6.1.9 | LMOL312_1907 or LMOL312_1935 | -
Prephenate:NAD+ oxidoreductase(decarboxylating) | prephenate + NAD(+) <=> NADH(2-) + CO(2) + 3-(4-hydroxyphenyl)pyruvate | intracellular | 1.3.1.12, 1.3.1.43, 1.3.1.52 | LMOL312_1934 | -

Genes: LMOL312_1907, LMOL312_1935, LMOL312_1934